KBase model GCF_000024265.1: Reactions with no subsystem (part 2 of 2)
Organism: Eggerthella lenta DSM 2243
193 reactions and 160 genes.

- NADH + H+ + 6-methyl-trans-oct-2-enoyl-ACP -> NAD + 6-methyl-octanoyl-ACP in the cytosol. 6-methyl-trans-oct-2-enoyl-ACP:NAD+ oxidoreductase (A-specific) (EC 1.3.1.0), no gene assigned.
- Malonyl-acyl-carrierprotein- + 6-methyl-octanoyl-ACP -> CO2 + ACP + 8-methyl-3-oxo-decanoyl-ACP in the cytosol. 6-methyl-octanoyl-ACP:malonyl-[acyl-carrier-protein] C-acyltransferase (decarboxylating) (EC 2.3.1.0), encoded by ELEN_RS14480 and ELEN_RS09950.
- NADPH + H+ + 8-methyl-3-oxo-decanoyl-ACP <-> NADP + 8-methyl-3-hydroxy-decanoyl-ACP in the cytosol. 8-methyl-3-oxo-decanoyl-ACP:NADP+ oxidoreductase (EC 1.1.1.0), encoded by ELEN_RS09955 and ELEN_RS12620 and ELEN_RS03460.
- 8-methyl-3-hydroxy-decanoyl-ACP -> H2O + 8-methyl-trans-dec-2-enoyl-ACP in the cytosol. 8-methyl-3-hydroxy-decanoyl-ACP hydro-lyase (EC 4.2.1.0), no gene assigned.
- NADH + H+ + 8-methyl-trans-dec-2-enoyl-ACP -> NAD + 8-methyl-decanoyl-ACP in the cytosol. 8-methyl-trans-dec-2-enoyl-ACP:NAD+ oxidoreductase (A-specific) (EC 1.3.1.0), no gene assigned.
- Malonyl-acyl-carrierprotein- + 8-methyl-decanoyl-ACP -> CO2 + ACP + 10-methyl-3-oxo-dodecanoyl-ACP in the cytosol. 8-methyl-decanoyl-ACP:malonyl-[acyl-carrier-protein] C-acyltransferase (decarboxylating) (EC 2.3.1.0), encoded by ELEN_RS14480 and ELEN_RS09950.
- NADPH + H+ + 10-methyl-3-oxo-dodecanoyl-ACP <-> NADP + 10-methyl-3-hydroxy-dodecanoyl-ACP in the cytosol. 10-methyl-3-oxo-dodecanoyl-ACP:NADP+ oxidoreductase (EC 1.1.1.0), encoded by ELEN_RS09955 and ELEN_RS12620 and ELEN_RS03460.
- 10-methyl-3-hydroxy-dodecanoyl-ACP -> H2O + 10-methyl-trans-dodec-2-enoyl-ACP in the cytosol. 10-methyl-3-hydroxy-dodecanoyl-ACP hydro-lyase (EC 4.2.1.0), no gene assigned.
- NADH + H+ + 10-methyl-trans-dodec-2-enoyl-ACP -> NAD + 10-methyl-dodecanoyl-ACP in the cytosol. 10-methyl-trans-dodec-2-enoyl-ACP:NAD+ oxidoreductase (A-specific) (EC 1.3.1.0), no gene assigned.
- Malonyl-acyl-carrierprotein- + 10-methyl-dodecanoyl-ACP -> CO2 + ACP + 12-methyl-3-oxo-tetra-decanoyl-ACP in the cytosol. 10-methyl-dodecanoyl-ACP:malonyl-[acyl-carrier-protein] C-acyltransferase (decarboxylating) (EC 2.3.1.0), encoded by ELEN_RS14480 and ELEN_RS09950.
- NADPH + H+ + 12-methyl-3-oxo-tetra-decanoyl-ACP <-> NADP + 12-methyl-3-hydroxy-tetra-decanoyl-ACP in the cytosol. 12-methyl-3-oxo-tetra-decanoyl-ACP:NADP+ oxidoreductase (EC 1.1.1.0), encoded by ELEN_RS03460 and ELEN_RS12620 and ELEN_RS09955.
- 12-methyl-3-hydroxy-tetra-decanoyl-ACP -> H2O + 12-methyl-trans-tetra-dec-2-enoyl-ACP in the cytosol. 12-methyl-3-hydroxy-tetra-decanoyl-ACP hydro-lyase (EC 4.2.1.0), no gene assigned.
- NADH + H+ + 12-methyl-trans-tetra-dec-2-enoyl-ACP -> NAD + 12-methyl-tetra-decanoyl-ACP in the cytosol. 12-methyl-trans-tetra-dec-2-enoyl-ACP:NAD+ oxidoreductase (A-specific) (EC 1.3.1.0), no gene assigned.
- Malonyl-acyl-carrierprotein- + 12-methyl-tetra-decanoyl-ACP -> CO2 + ACP + 14-methyl-3-oxo-hexa-decanoyl-ACP in the cytosol. 12-methyl-tetra-decanoyl-ACP:malonyl-[acyl-carrier-protein] C-acyltransferase (decarboxylating) (EC 2.3.1.0), encoded by ELEN_RS14480 and ELEN_RS09950.
- NADPH + H+ + 14-methyl-3-oxo-hexa-decanoyl-ACP <-> NADP + 14-methyl-3-hydroxy-hexa-decanoyl-ACP in the cytosol. 14-methyl-3-oxo-hexa-decanoyl-ACP:NADP+ oxidoreductase (EC 1.1.1.0), encoded by ELEN_RS03460 and ELEN_RS12620 and ELEN_RS09955.
- 14-methyl-3-hydroxy-hexa-decanoyl-ACP -> H2O + 14-methyl-trans-hexa-dec-2-enoyl-ACP in the cytosol. 14-methyl-3-hydroxy-hexa-decanoyl-ACP hydro-lyase (EC 4.2.1.0), no gene assigned.
- NADH + H+ + 14-methyl-trans-hexa-dec-2-enoyl-ACP -> NAD + 14-methyl-hexa-decanoyl-ACP in the cytosol. 14-methyl-trans-hexa-dec-2-enoyl-ACP:NAD+ oxidoreductase (A-specific) (EC 1.3.1.0), no gene assigned.
- Citrate <-> Isocitrate in the cytosol. citrate hydroxymutase (EC 4.2.1.3), encoded by ELEN_RS11710.
- -> DNA replication in the cytosol. DNA replication, encoded by ELEN_RS11080 and ELEN_RS04130 and ELEN_RS05665 and ELEN_RS13055 and ELEN_RS05700 and ELEN_RS05225 and ELEN_RS00035 and ELEN_RS00135 and ELEN_RS06835 and ELEN_RS00010 and ELEN_RS06645 and ELEN_RS03035 and ELEN_RS08955 and ELEN_RS08585 and ELEN_RS04735 and ELEN_RS06640 and ELEN_RS08280 and ELEN_RS03915 and ELEN_RS00015 and ELEN_RS06530 and ELEN_RS00030 and ELEN_RS07495.
- H2O + gly-asp-L <-> Glycine + L-Aspartate in the cytosol. aminopeptidase (EC 3.4.13.18), encoded by (ELEN_RS11825 and ELEN_RS10655) or (ELEN_RS12770 and ELEN_RS14320).
- H2O + Gly-Phe <-> Glycine + L-Phenylalanine in the cytosol. Gly-Phe aminopeptidase (EC 3.4.11.2), encoded by (ELEN_RS11825 and ELEN_RS10655) or (ELEN_RS12770 and ELEN_RS14320).
- H2O + L-alanylglycine <-> Glycine + L-Alanine in the cytosol. aminopeptidase (EC 3.4.13.18), encoded by (ELEN_RS11825 and ELEN_RS10655) or (ELEN_RS12770 and ELEN_RS14320).
- H2O + Gly-Tyr <-> Glycine + L-Tyrosine in the cytosol. Gly-Try aminopeptidase (EC 3.4.11.2), encoded by (ELEN_RS11825 and ELEN_RS10655) or (ELEN_RS12770 and ELEN_RS14320).
- H2O + Gly-Gln <-> Glycine + L-Glutamine in the cytosol. aminopeptidase (EC 3.4.13.18), encoded by (ELEN_RS11825 and ELEN_RS10655) or (ELEN_RS12770 and ELEN_RS14320).
- H2O + Gly-Cys <-> Glycine + L-Cysteine in the cytosol. Gly-Cys aminopeptidase (EC 3.4.11.2), encoded by (ELEN_RS11825 and ELEN_RS10655) or (ELEN_RS12770 and ELEN_RS14320).
- H2O + gly-glu-L <-> L-Glutamate + Glycine in the cytosol. methionyl aminopeptidase, encoded by (ELEN_RS11825 and ELEN_RS10655) or (ELEN_RS12770 and ELEN_RS14320).
- ATP + L-Glutamate + 10-Formyltetrahydrofolate -> ADP + Phosphate + H+ + 10-Formyl-THF-L-glutamate in the cytosol. 10-Formyltetrahydrofolate:L-glutamate ligase (ADP-forming) (EC 6.3.2.12, 6.3.2.17), encoded by ELEN_RS13925.
- H2O + ala-L-glu-L <-> L-Glutamate + L-Alanine in the cytosol. methionyl aminopeptidase, encoded by (ELEN_RS11825 and ELEN_RS10655) or (ELEN_RS12770 and ELEN_RS14320).
- 2-Oxoglutarate + 4-Hydroxy-L-glutamate <-> L-Glutamate + 4-Hydroxy-2-oxoglutarate in the cytosol. 4-Hydroxy-L-glutamate:2-oxoglutarate aminotransferase (EC 2.6.1.23), encoded by ELEN_RS00975 and ELEN_RS00820.
- H2O + ala-L-Thr-L <-> L-Alanine + L-Threonine in the cytosol. methionyl aminopeptidase, encoded by (ELEN_RS11825 and ELEN_RS10655) or (ELEN_RS12770 and ELEN_RS14320).
- H2O + Ala-Gln <-> L-Alanine + L-Glutamine in the cytosol. aminopeptidase (EC 3.4.13.18), encoded by (ELEN_RS11825 and ELEN_RS10655) or (ELEN_RS12770 and ELEN_RS14320).
- H2O + ala-L-asp-L <-> L-Alanine + L-Aspartate in the cytosol. aminopeptidase (EC 3.4.13.18), encoded by (ELEN_RS11825 and ELEN_RS10655) or (ELEN_RS12770 and ELEN_RS14320).
- H2O + Ala-His <-> L-Alanine + L-Histidine in the cytosol. aminopeptidase (EC 3.4.13.18), encoded by (ELEN_RS11825 and ELEN_RS10655) or (ELEN_RS12770 and ELEN_RS14320).
- H2O + H+ + met-L-ala-L <-> L-Alanine + L-Methionine in the cytosol. methionyl aminopeptidase, encoded by (ELEN_RS11825 and ELEN_RS10655) or (ELEN_RS12770 and ELEN_RS14320).
- H2O + Gly-Met <-> Glycine + L-Methionine in the cytosol. aminopeptidase (EC 3.4.13.18), encoded by (ELEN_RS11825 and ELEN_RS10655) or (ELEN_RS12770 and ELEN_RS14320).
- H2O + Gly-Leu <-> Glycine + L-Leucine in the cytosol. Gly-Leu aminopeptidase (EC 3.4.11.2), encoded by (ELEN_RS11825 and ELEN_RS10655) or (ELEN_RS12770 and ELEN_RS14320).
- H2O + gly-asn-L <-> Glycine + L-Asparagine in the cytosol. methionyl aminopeptidase, encoded by (ELEN_RS11825 and ELEN_RS10655) or (ELEN_RS12770 and ELEN_RS14320).
- FAD + L-Aspartate -> FADH2 + Iminoaspartate in the cytosol. Aspartate oxidase, no gene assigned.
- L-Glutamine + Chorismate -> Pyruvate + L-Glutamate + H+ + ABEE in the cytosol. para-aminobenzoate synthetase component II, no gene assigned.
- CO2 + Acetyl-CoA + H+ + Reducedferredoxin <-> CoA + Pyruvate + Oxidizedferredoxin in the cytosol. pyruvate ferredoxin oxidoreductase (EC 1.2.7.1), encoded by ELEN_RS02105 or ELEN_RS02115 or ELEN_RS02110 or ELEN_RS10770.
- TPP + ALCTT <-> Pyruvate + 2-Hydroxyethyl-ThPP in the cytosol. 2-Acetolactate pyruvate-lyase (carboxylating) (EC 2.2.1.6), encoded by ELEN_RS09395 and ELEN_RS09390.
- 2-Oxobutyrate + 2-Hydroxyethyl-ThPP <-> TPP + 2-Aceto-2-hydroxybutanoate in the cytosol. (S)-2-Aceto-2-hydroxybutanoate pyruvate-lyase (carboxylating) (EC 2.2.1.6), encoded by ELEN_RS09395 and ELEN_RS09390.
- 24 ATP + 24 D-Alanine + Myristoyllipoteichoic acid (n=24), linked, unsubstituted -> 24 PPi + 24 AMP + 50 H+ + Myristoyllipoteichoic acid (n=24), linked, D-alanine substituted in the cytosol. myristoyl-lipoteichoic acid synthesis (n=24), unlinked, D-alanine substituted, encoded by ELEN_RS08970.
- Malonyl-acyl-carrierprotein- + 4-methyl-pentanoyl-ACP -> CO2 + ACP + 6-methyl-3-oxo-heptanoyl-ACP in the cytosol. 4-methyl-pentanoyl-ACP:malonyl-[acyl-carrier-protein] C-acyltransferase (decarboxylating) (EC 2.3.1.0), encoded by ELEN_RS14480 and ELEN_RS09950.
- NADPH + H+ + 6-methyl-3-oxo-heptanoyl-ACP <-> NADP + 6-methyl-3-hydroxy-heptanoyl-ACP in the cytosol. 6-methyl-3-oxo-heptanoyl-ACP:NADP+ oxidoreductase (EC 1.1.1.0), encoded by ELEN_RS03460 and ELEN_RS12620 and ELEN_RS09955.
- NAD + TTP <-> NADP + H+ + dTDP in the cytosol. NAD kinase (dTTP) (EC 2.7.1.23), encoded by ELEN_RS10620.
- H2O + gly-pro-L -> Glycine + L-Proline in the cytosol. methionyl aminopeptidase, encoded by (ELEN_RS11825 and ELEN_RS10655) or (ELEN_RS12770 and ELEN_RS14320).
- O2 + 2 2-Methylbutyryl-CoA -> 2 H2O + 2 Tiglyl-CoA in the cytosol. (S)-2-methylbutanoyl-CoA:oxygen 2,3-oxidoreductase (EC 1.3.99.2), encoded by ELEN_RS09310 and ELEN_RS09210.
- ATP + CoA + fa4 -> PPi + AMP + fa4coa in the cytosol. FACOAL150(anteiso) (EC 6.2.1.3), encoded by ELEN_RS09280 and ELEN_RS14435 and ELEN_RS09110 and ELEN_RS15530.
- Malonyl-acyl-carrierprotein- + 6-methyl-heptanoyl-ACP -> CO2 + ACP + 8-methyl-3-oxo-nonanoyl-ACP in the cytosol. 6-methyl-heptanoyl-ACP:malonyl-[acyl-carrier-protein] C-acyltransferase (decarboxylating) (EC 2.3.1.0), encoded by ELEN_RS14480 and ELEN_RS09950.
- NADPH + H+ + 8-methyl-3-oxo-nonanoyl-ACP <-> NADP + 8-methyl-3-hydroxy-nonanoyl-ACP in the cytosol. 8-methyl-3-oxo-nonanoyl-ACP:NADP+ oxidoreductase (EC 1.1.1.0), encoded by ELEN_RS03460 and ELEN_RS12620 and ELEN_RS09955.
- ATP + H2CO3 + AIR -> ADP + Phosphate + H+ + 5'-Phosphoribosyl-4-carboxy-5-aminoimidazole in the cytosol. NCAIR synthetase and NCAIR mutase, encoded by ELEN_RS00295.
- 24 ATP + 24 D-Alanine + Isopentadecanoyllipoteichoic acid (n=24), linked, unsubstituted -> 24 PPi + 24 AMP + 48 H+ + Isopentadecanoyllipoteichoic acid (n=24), linked, D-alanine substituted in the cytosol. isopentadecanoyl-lipoteichoic acid synthesis (n=24), unlinked, D-alanine substituted, encoded by ELEN_RS08970.
- H2O + AIR <-> 0.5 O2 + Phosphate + H+ + Glycolaldehyde + Toxopyrimidine in the cytosol. 4-amino-5-hydroxymethyl-2-methylpyrimidine synthetase, encoded by ELEN_RS10360.
- Acetyl-CoA + Carboxybiotin-carboxyl-carrier protein -> Malonyl-CoA + Holo-[carboxylase] in the cytosol. Acetyl-CoA:carbon-dioxide ligase (ADP-forming) (EC 6.4.1.2), encoded by ELEN_RS09940.
- H+ + dATP + GMP <-> GDP + dADP in the cytosol. guanylate kinase (GMP:dATP), encoded by ELEN_RS08310.
- -> RNA transcription in the cytosol. RNA transcription, encoded by ELEN_RS03580 and ELEN_RS06545 and ELEN_RS06830 and ELEN_RS06905 and ELEN_RS09080 and ELEN_RS14040 and ELEN_RS03575 and ELEN_RS10315.
- 2 PPi + 2 H+ + Dehydrosqualene -> 2 Farnesyldiphosphate in the cytosol. farnesyl-diphosphate:farnesyl-diphosphate farnesyltransferase (4,4'-diapophytoene forming) (EC 2.5.1.96), encoded by ELEN_RS11390.
- H2O + NAD + Aminoacetaldehyde -> NADH + Glycine + 2 H+ in the cytosol. aldehyde dehydrogenase (aminoacetaldehyde, NAD), encoded by ELEN_RS12430.
- 24 ATP + 24 D-Alanine + Isotetradecanoyllipoteichoic acid (n=24), linked, unsubstituted -> 24 PPi + 24 AMP + 48 H+ + Isotetradecanoyllipoteichoic acid (n=24), linked, D-alanine substituted in the cytosol. isotetradecanoyl-lipoteichoic acid synthesis (n=24), unlinked, D-alanine substituted, encoded by ELEN_RS08970.
- H2O + Ala-Leu -> L-Alanine + L-Leucine in the cytosol. aminopeptidase (EC 3.4.13.18), encoded by (ELEN_RS11825 and ELEN_RS10655) or (ELEN_RS12770 and ELEN_RS14320).
- ATP + CoA + fa12 -> PPi + AMP + fa12coa in the cytosol. FACOAL170(anteiso) (EC 6.2.1.3), encoded by ELEN_RS09280 and ELEN_RS14435 and ELEN_RS09110 and ELEN_RS15530.
- -> Protein biosynthesis in the cytosol. Protein biosynthesis, encoded by ELEN_RS09630 and ELEN_RS05490 and ELEN_RS02995 and ELEN_RS10890 and ELEN_RS14545 and ELEN_RS06505 and ELEN_RS10930 and ELEN_RS10080 and ELEN_RS10920 and ELEN_RS10895 and ELEN_RS10880 and ELEN_RS10915 and ELEN_RS05340 and ELEN_RS04795 and ELEN_RS05345 and ELEN_RS14050 and ELEN_RS13335 and ELEN_RS07785 and ELEN_RS06920 and ELEN_RS10885 and ELEN_RS01770 and ELEN_RS11700 and ELEN_RS11695 and ELEN_RS05555 and ELEN_RS12815 and ELEN_RS10875 and ELEN_RS10850 and ELEN_RS06755 and ELEN_RS08150 and ELEN_RS09540 and ELEN_RS14985 and ELEN_RS14035 and ELEN_RS01765 and ELEN_RS08565 and ELEN_RS10865 and ELEN_RS00140 and ELEN_RS04800 and ELEN_RS11845 and ELEN_RS10925 and ELEN_RS06585 and ELEN_RS00130 and ELEN_RS10910 and ELEN_RS14060 and ELEN_RS10675 and ELEN_RS10700 and ELEN_RS04780 and ELEN_RS06145 and ELEN_RS14045 and ELEN_RS06150 and ELEN_RS04790 and ELEN_RS06890 and ELEN_RS10905 and ELEN_RS11850 and ELEN_RS10870 and ELEN_RS11215 and ELEN_RS10900 and ELEN_RS06820 and ELEN_RS00145 and ELEN_RS10085 and ELEN_RS09735 and ELEN_RS03020 and ELEN_RS02185 and ELEN_RS07020 and ELEN_RS08275 and ELEN_RS11240 and ELEN_RS10855 and ELEN_RS05335 and ELEN_RS14055 and ELEN_RS06925 and ELEN_RS02945 and ELEN_RS04775 and ELEN_RS10860 and ELEN_RS04805.
- Malonyl-acyl-carrierprotein- + 12-methyl-tridecanoyl-ACP -> CO2 + ACP + 14-methyl-3-oxo-pentadecanoyl-ACP in the cytosol. 12-methyl-tridecanoyl-ACP:malonyl-[acyl-carrier-protein] C-acyltransferase (decarboxylating) (EC 2.3.1.0), encoded by ELEN_RS14480 and ELEN_RS09950.
- NADPH + H+ + 14-methyl-3-oxo-pentadecanoyl-ACP <-> NADP + 14-methyl-3-hydroxy-pentadecanoyl-ACP in the cytosol. 14-methyl-3-oxo-pentadecanoyl-ACP:NADP+ oxidoreductase (EC 1.1.1.0), encoded by ELEN_RS03460 and ELEN_RS12620 and ELEN_RS09955.
- 24 ATP + 24 D-Alanine + Palmitoyllipoteichoic acid (n=24), linked, unsubstituted -> 24 PPi + 24 AMP + 48 H+ + Palmitoyllipoteichoic acid (n=24), linked, D-alanine substituted in the cytosol. palmitoyl-lipoteichoic acid synthesis (n=24), unlinked, D-alanine substituted, encoded by ELEN_RS08970.
- 24 ATP + 24 D-Alanine + Isohexadecanoyllipoteichoic acid (n=24), linked, unsubstituted -> 24 PPi + 24 AMP + 48 H+ + Isohexadecanoyllipoteichoic acid (n=24), linked, D-alanine substituted in the cytosol. isohexadecanoyl-lipoteichoic acid synthesis (n=24), unlinked, D-alanine substituted, encoded by ELEN_RS08970.
- 45 UDPglucuronate + 45 UDP-N-acetyl-D-galactosamine <-> 45 UDP + 45 UMP + teichuronic acid (GlcA + GalNac, 45 repeating unit) in the cytosol. teichuronic acid (n=45), unlinked, GalNAc-GlcA repeated, encoded by ELEN_RS09595.
- ALCTT <-> 2-Oxo-3-hydroxyisovalerate in the cytosol. 2-Acetolactate methylmutase (EC 5.4.99.3), encoded by ELEN_RS09385.
- hexadecanoyl-acp + Malonyl-acyl-carrierprotein- -> CO2 + ACP + 3-Oxooctodecanoyl-ACP in the cytosol. 3-Oxooctodecanoyl-ACP:malonyl-[acyl-carrier-protein] C-acyltransferase (decarboxylating) (EC 2.3.1.0), encoded by ELEN_RS14480 and ELEN_RS09950.
- NADPH + H+ + 3-Oxooctodecanoyl-ACP <-> NADP + 3-Hydroxyoctodecanoyl-ACP in the cytosol. 3-Hydroxyoctodecanoyl-ACP:NADP+ oxidoreductase (EC 1.1.1.0), encoded by ELEN_RS03460 and ELEN_RS12620 and ELEN_RS09955.
- H2O + 5-Hydroxyisourate -> CO2 + H+ + (R)-Allantoin in the cytosol. rxn04132, no gene assigned.
- 24 ATP + 24 D-Alanine + Anteisopentadecanoyllipoteichoic acid (n=24), linked, unsubstituted -> 24 PPi + 24 AMP + 47 H+ + Anteisopentadecanoyllipoteichoic acid (n=24), linked, D-alanine substituted in the cytosol. anteisopentadecanoyl-lipoteichoic acid synthesis (n=24), unlinked, D-alanine substituted, encoded by ELEN_RS08970.
- ATP + CoA + fa1 -> PPi + AMP + fa1coa in the cytosol. FACOAL140(ISO) (EC 6.2.1.3), encoded by ELEN_RS09280 and ELEN_RS09110 and ELEN_RS15530 and ELEN_RS14435.
- H+ + Glycerol-3-phosphate + Palmitoyl-CoA -> CoA + 1-hexadecanoyl-sn-glycerol 3-phosphate in the cytosol. glycerol-3-phosphate: acyl-coa acyltransferase (16:0) (EC 2.3.1.15), encoded by ELEN_RS06690 and ELEN_RS06825.
- Palmitoyl-CoA + 1-hexadecanoyl-sn-glycerol 3-phosphate -> CoA + 1,2-dihexadecanoyl-sn-glycerol 3-phosphate in the cytosol. palmitoyl-1-acylglycerol-3-phosphate O-acyltransferase (EC 2.3.1.51), encoded by ELEN_RS06670.
- 45 ATP + 45 D-Alanine + Prenol-45n teichoic acid -> 45 PPi + 45 AMP + 90 H+ + Prenol-45n teichoic acid-alanine substituted in the cytosol. D-alanine-poly(phosphoribitol) ligase (EC 6.1.1.13), encoded by ELEN_RS08980 and ELEN_RS08970 and ELEN_RS08975 and ELEN_RS08985.
- ATP + CoA + fa11 -> PPi + AMP + fa11coa in the cytosol. FACOAL170(ISO) (EC 6.2.1.3), encoded by ELEN_RS09280 and ELEN_RS09110 and ELEN_RS15530 and ELEN_RS14435.
- D-glucose-6-phosphate <-> D-fructose-6-phosphate in the cytosol. D-glucose-6-phosphate aldose-ketose-isomerase (EC 5.3.1.9), encoded by ELEN_RS00740.
- ATP + CoA + fa3 -> PPi + AMP + fa3coa in the cytosol. FACOAL150(ISO) (EC 6.2.1.3), encoded by ELEN_RS09280 and ELEN_RS14435 and ELEN_RS09110 and ELEN_RS15530.
- 24 ATP + 24 D-Alanine + Isoheptadecanoyllipoteichoic acid (n=24), linked, unsubstituted -> 24 PPi + 24 AMP + 48 H+ + Isoheptadecanoyllipoteichoic acid (n=24), linked, D-alanine substituted in the cytosol. isoheptadecanoyl-lipoteichoic acid synthesis (n=24), unlinked, D-alanine substituted, encoded by ELEN_RS08970.
- NAD + Dihydrolipoamide <-> NADH + H+ + Lipoamide in the cytosol. Dihydrolipoamide:NAD+ oxidoreductase (EC 1.8.1.4), encoded by ELEN_RS01070.
- H2O + 5-Hydroxyisourate -> CO2 + H+ + Allantoin in the cytosol. rxn04133, no gene assigned.
- H2O + NG,NG-Dimethyl-L-arginine -> Citrulline + (CH3)2NH in the cytosol. Nomega,Nomega'-dimethyl-L-arginine dimethylamidohydrolase (EC 3.5.3.18), encoded by ELEN_RS13555 and ELEN_RS14565.
- H2O + Acetamide -> NH3 + Acetate in the cytosol. Acetamide amidohydrolase (EC 3.5.1.4), encoded by ELEN_RS15345.
- Malonyl-acyl-carrierprotein- + 8-methyl-nonanoyl-ACP -> CO2 + ACP + 10-methyl-3-oxo-undecanoyl-ACP in the cytosol. 8-methyl-nonanoyl-ACP:malonyl-[acyl-carrier-protein] C-acyltransferase (decarboxylating) (EC 2.3.1.0), encoded by ELEN_RS14480 and ELEN_RS09950.
- NADPH + H+ + 10-methyl-3-oxo-undecanoyl-ACP <-> NADP + 10-methyl-3-hydroxy-undecanoyl-ACP in the cytosol. 10-methyl-3-oxo-undecanoyl-ACP:NADP+ oxidoreductase (EC 1.1.1.0), encoded by ELEN_RS03460 and ELEN_RS12620 and ELEN_RS09955.
- O2 + 2 Isobutyryl-CoA -> 2 H2O + 2 Methacrylyl-CoA in the cytosol. 2-Methylpropanoyl-CoA:oxygen 2,3-oxidoreductase (EC 1.3.99.2), encoded by ELEN_RS09310 and ELEN_RS09210.
- 24 ATP + 24 D-Alanine + Anteisoheptadecanoyllipoteichoic acid (n=24), linked, unsubstituted -> 24 PPi + 24 AMP + 48 H+ + Anteisoheptadecanoyllipoteichoic acid (n=24), linked, D-alanine substituted in the cytosol. anteisoheptadecanoyl-lipoteichoic acid synthesis (n=24), unlinked, D-alanine substituted, encoded by ELEN_RS08970.
- Malonyl-acyl-carrierprotein- + 10-methyl-undecanoyl-ACP -> CO2 + ACP + 12-methyl-3-oxo-tridecanoyl-ACP in the cytosol. 10-methyl-undecanoyl-ACP:malonyl-[acyl-carrier-protein] C-acyltransferase (decarboxylating) (EC 2.3.1.0), encoded by ELEN_RS14480 and ELEN_RS09950.
- NADPH + H+ + 12-methyl-3-oxo-tridecanoyl-ACP <-> NADP + 12-methyl-3-hydroxy-tridecanoyl-ACP in the cytosol. 12-methyl-3-oxo-tridecanoyl-ACP:NADP+ oxidoreductase (EC 1.1.1.0), encoded by ELEN_RS09955 and ELEN_RS12620 and ELEN_RS03460.
- 24 ATP + 24 D-Alanine + Stearoyllipoteichoic acid (n=24), linked, unsubstituted -> 24 PPi + 24 AMP + 48 H+ + Stearoyllipoteichoic acid (n=24), linked, D-alanine substituted in the cytosol. stearoyl-lipoteichoic acid synthesis (n=24), unlinked, D-alanine substituted, encoded by ELEN_RS08970.
- 2 Phosphatidylglycerol dioctadecanoyl -> Glycerol + Stearoylcardiolipin (B. subtilis) in the cytosol. stearoyl-cardiolipin synthase, no gene assigned.
- H2O + Adenosine 3-5-bisphosphate -> Phosphate + AMP in the cytosol. Adenosine 3',5'-bisphosphate 3'-phosphohydrolase (EC 3.1.3.7), no gene assigned.
- NAD + 4-Hydroxy-benzylalcohol -> NADH + H+ + p-Hydroxybenzaldehyde in the cytosol. 4-hydroxy-benzyl-alcohol dehydrogenase, no gene assigned.
- O2 + 2 2-Octaprenylphenol -> 2 2-Octaprenyl-6-hydroxyphenol in the cytosol. 2-octaprenylphenol hydroxylase, no gene assigned.
- Isopentenyldiphosphate + all-trans-Heptaprenyl diphosphate -> PPi + H+ + Farnesylfarnesylgeraniol in the cytosol. rxn12008 (EC 2.5.1.-), no gene assigned.
- O2 + 2-Octaprenyl-6-methoxyphenol -> H2O + 2-Octaprenyl-6-methoxy-1,4-benzoquinone in the cytosol. 2-octaprenyl-6-methoxyphenol hydroxylase, no gene assigned.
- H2O + trdox + Peptide-L-methionine <-> trdrd + Peptide-L-methionine (R)-S-oxide in the cytosol. peptide-methionine:thioredoxin-disulfide S-oxidoreductase (EC 1.8.4.12), encoded by ELEN_RS09470.
- H2O2 + trdrd -> 2 H2O + trdox in the cytosol. hydrogen peroxide reductase (thioredoxin) (EC 1.11.1.-), encoded by ELEN_RS09485.
- H+ + 5-Methylthioadenosine + L-Homoserine -> H2O + S-Adenosyl-L-methionine in the cytosol. S-Adenosyl-L-methionine hydrolase (EC 3.3.1.2), no gene assigned.
- S-Adenosyl-L-methionine + Putrescine -> CO2 + 5-Methylthioadenosine + Spermidine in the cytosol. Spermidine synthase, no gene assigned.